Pathway: Metabolic pathways - Rhodothermus marinus SG0.5JP17-172 (part 3 of 7)
KEGG pathway rmg01100
Organism: Rhodothermus marinus SG0.5JP17-172 (Prokaryotes > Bacteria > Rhodothermota > Rhodothermus)
Derived from the reference map by orthology, which does not show that the pathway is active here.

## Proline degradation, proline => glutamate (module M00970, complete in this genome)
(2) (S)-1-Pyrroline-5-carboxylate <=> L-Glutamate 5-semialdehyde. L-Glutamate 5-semialdehyde <=> (S)-1-Pyrroline-5-carboxylate + H2O (R03314). Non-enzymatic.
(3) L-Glutamate 5-semialdehyde <=> L-Glutamate. L-Glutamate 5-semialdehyde + NADP+ + H2O <=> L-Glutamate + NADPH + H+ (R13148, EC 1.2.1.88). Catalysed by 1-pyrroline-5-carboxylate dehydrogenase: Rhom172_1275.

## GDP-L-Fuc biosynthesis, GDP-Man => GDP-L-Fuc (module M01016, complete in this genome)
(1) GDP-mannose <=> GDP-4-dehydro-6-deoxy-D-mannose. GDP-mannose <=> GDP-4-dehydro-6-deoxy-D-mannose + H2O (R00888, EC 4.2.1.47). Catalysed by GDPmannose 4,6-dehydratase: Rhom172_1973.
(2) GDP-4-dehydro-6-deoxy-D-mannose <=> GDP-L-fucose. GDP-L-fucose + NADP+ <=> GDP-4-dehydro-6-deoxy-D-mannose + NADPH + H+ (R05692, EC 1.1.1.271). Catalysed by GDP-L-fucose synthase: Rhom172_1972.

## Reductive citrate cycle (Arnon-Buchanan cycle) (module M00173, partly present)
(1) Acetyl-CoA <=> Pyruvate. Reaction R01196 (Rhom172_2600, Rhom172_2601, Rhom172_2599, Rhom172_0327, Rhom172_0326), as in the alternative to steps 1-3 of module M00307.
(2) Pyruvate <=> Phosphoenolpyruvate. ATP + Pyruvate + Orthophosphate <=> AMP + Phosphoenolpyruvate + Diphosphate (R00206, EC 2.7.9.1). Catalysed by pyruvate, orthophosphate dikinase: Rhom172_1924.
(3) Phosphoenolpyruvate <=> Oxaloacetate. Orthophosphate + Oxaloacetate <=> H2O + Phosphoenolpyruvate + CO2 (R00345, EC 4.1.1.31). Catalysed by phosphoenolpyruvate carboxylase: Rhom172_1125.
(4) Oxaloacetate <=> (S)-Malate. Reaction R00342 (Rhom172_1954), as in step 10 of module M00009.
(5) (S)-Malate <=> Fumarate. Reaction R01082 (Rhom172_2133), as in step 9 of module M00009.
(6) Fumarate <=> Succinate. Reaction R02164 (Rhom172_0193, Rhom172_0194, Rhom172_0191, Rhom172_0192), as in step 8 of module M00009.
(7) Succinate <=> Succinyl-CoA. Reaction R00405 (Rhom172_2508, Rhom172_1092), as in step 7 of module M00009.
(8) Succinyl-CoA <=> 2-Oxoglutarate. Reaction R01197 (Rhom172_0327, Rhom172_0326), as in the alternative to steps 4-5 of module M00009.
(9) 2-Oxoglutarate <=> Isocitrate. Reaction R00267 (Rhom172_0684, Rhom172_1456), as in step 3 of module M00009.
(10) Isocitrate <=> cis-Aconitate. Reaction R01900 (Rhom172_0782), as in step 2 of module M00009.
(11) cis-Aconitate <=> Citrate. Reaction R01325 (Rhom172_0782), as in step 2 of module M00009.
(12) Citrate <=> (3S)-Citryl-CoA. Reaction R01322. No gene is listed for this step.
(13) (3S)-Citryl-CoA <=> Oxaloacetate + Acetyl-CoA. Reaction R00354. No gene is listed for this step.

## Lysine biosynthesis, succinyl-DAP pathway, aspartate => lysine (module M00016, partly present)
(1) L-Aspartate <=> 4-Phospho-L-aspartate. Reaction R00480 (Rhom172_1935, Rhom172_0653, Rhom172_1130), as in step 1 of module M00018.
(2) 4-Phospho-L-aspartate <=> L-Aspartate 4-semialdehyde. Reaction R02291 (Rhom172_1934), as in step 2 of module M00018.
(3) L-Aspartate 4-semialdehyde <=> (2S,4S)-4-Hydroxy-2,3,4,5-tetrahydrodipicolinate. L-Aspartate 4-semialdehyde + Pyruvate <=> (2S,4S)-4-Hydroxy-2,3,4,5-tetrahydrodipicolinate + H2O (R10147, EC 4.3.3.7). Catalysed by 4-hydroxy-tetrahydrodipicolinate synthase: Rhom172_1128.
(4) (2S,4S)-4-Hydroxy-2,3,4,5-tetrahydrodipicolinate <=> 2,3,4,5-Tetrahydrodipicolinate. 2,3,4,5-Tetrahydrodipicolinate + NAD+ + H2O <=> (2S,4S)-4-Hydroxy-2,3,4,5-tetrahydrodipicolinate + NADH + H+ (R04198, EC 1.17.1.8). Catalysed by 4-hydroxy-tetrahydrodipicolinate reductase: Rhom172_1129. Alternatively: 2,3,4,5-Tetrahydrodipicolinate + NADP+ + H2O <=> (2S,4S)-4-Hydroxy-2,3,4,5-tetrahydrodipicolinate + NADPH + H+ (R04199, EC 1.17.1.8). Catalysed by 4-hydroxy-tetrahydrodipicolinate reductase: Rhom172_1129.
(5) 2,3,4,5-Tetrahydrodipicolinate <=> N-Succinyl-2-L-amino-6-oxoheptanedioate. Succinyl-CoA + 2,3,4,5-Tetrahydrodipicolinate + H2O <=> CoA + N-Succinyl-2-L-amino-6-oxoheptanedioate (R04365, EC 2.3.1.117). Catalysed by 2,3,4,5-tetrahydropyridine-2,6-dicarboxylate N-succinyltransferase: Rhom172_1126.
(6) N-Succinyl-2-L-amino-6-oxoheptanedioate <=> N-Succinyl-LL-2,6-diaminoheptanedioate. N-Succinyl-LL-2,6-diaminoheptanedioate + 2-Oxoglutarate <=> N-Succinyl-2-L-amino-6-oxoheptanedioate + L-Glutamate (R04475, EC 2.6.1.17). Catalysed by acetylornithine/N-succinyldiaminopimelate aminotransferase: Rhom172_1919.
(7) N-Succinyl-LL-2,6-diaminoheptanedioate <=> LL-2,6-Diaminoheptanedioate. Reaction R02734. No gene is listed for this step.
(8) LL-2,6-Diaminoheptanedioate <=> meso-2,6-Diaminoheptanedioate (R02735, EC 5.1.1.7). Catalysed by diaminopimelate epimerase: Rhom172_2127.
(9) meso-2,6-Diaminoheptanedioate <=> L-Lysine. meso-2,6-Diaminoheptanedioate <=> L-Lysine + CO2 (R00451, EC 4.1.1.20). Catalysed by bifunctional diaminopimelate decarboxylase / aspartate kinase: Rhom172_1130.

## Riboflavin biosynthesis, plants and bacteria, GTP => riboflavin/FMN/FAD (module M00125, partly present)
(1) GTP <=> 2,5-Diamino-6-(5-phospho-D-ribosylamino)pyrimidin-4(3H)-one. GTP + 4 H2O <=> Formate + 2,5-Diamino-6-(5-phospho-D-ribosylamino)pyrimidin-4(3H)-one + 2 Orthophosphate (R00425, EC 3.5.4.25). Catalysed by 3,4-dihydroxy 2-butanone 4-phosphate synthase / GTP cyclohydrolase II: Rhom172_0812.
(2) 2,5-Diamino-6-(5-phospho-D-ribosylamino)pyrimidin-4(3H)-one <=> 5-Amino-6-(5'-phosphoribosylamino)uracil. 2,5-Diamino-6-(5-phospho-D-ribosylamino)pyrimidin-4(3H)-one + H2O <=> 5-Amino-6-(5'-phosphoribosylamino)uracil + Ammonia (R03459, EC 3.5.4.26). Catalysed by diaminohydroxyphosphoribosylaminopyrimidine deaminase / 5-amino-6-(5-phosphoribosylamino)uracil reductase: Rhom172_0802.
(3) 5-Amino-6-(5'-phosphoribosylamino)uracil <=> 5-Amino-6-(5'-phospho-D-ribitylamino)uracil. 5-Amino-6-(5'-phospho-D-ribitylamino)uracil + NADP+ <=> 5-Amino-6-(5'-phosphoribosylamino)uracil + NADPH + H+ (R03458, EC 1.1.1.193). Catalysed by diaminohydroxyphosphoribosylaminopyrimidine deaminase / 5-amino-6-(5-phosphoribosylamino)uracil reductase: Rhom172_0802.
(4) 5-Amino-6-(5'-phospho-D-ribitylamino)uracil <=> 5-Amino-6-(1-D-ribitylamino)uracil. Reaction R07280. No gene is listed for this step.
(5) New starting compound: D-Ribulose 5-phosphate <=> L-3,4-Dihydroxybutan-2-one 4-phosphate. D-Ribulose 5-phosphate <=> L-3,4-Dihydroxybutan-2-one 4-phosphate + Formate (R07281, EC 4.1.99.12). Catalysed by 3,4-dihydroxy 2-butanone 4-phosphate synthase / GTP cyclohydrolase II: Rhom172_0812.
(6) 5-Amino-6-(1-D-ribitylamino)uracil + L-3,4-Dihydroxybutan-2-one 4-phosphate <=> 6,7-Dimethyl-8-(D-ribityl)lumazine. 5-Amino-6-(1-D-ribitylamino)uracil + L-3,4-Dihydroxybutan-2-one 4-phosphate <=> 6,7-Dimethyl-8-(D-ribityl)lumazine + 2 H2O + Orthophosphate (R04457, EC 2.5.1.78). Catalysed by 6,7-dimethyl-8-ribityllumazine synthase: Rhom172_0935.
(7) 6,7-Dimethyl-8-(D-ribityl)lumazine <=> Riboflavin. 2 6,7-Dimethyl-8-(D-ribityl)lumazine <=> Riboflavin + 5-Amino-6-(1-D-ribitylamino)uracil (R00066, EC 2.5.1.9). Catalysed by riboflavin synthase: Rhom172_0804.
(8) Riboflavin <=> FMN. ATP + Riboflavin <=> ADP + FMN (R00549, EC 2.7.1.26). Catalysed by riboflavin kinase / FMN adenylyltransferase: Rhom172_1355.
(9) FMN <=> FAD. ATP + FMN <=> Diphosphate + FAD (R00161, EC 2.7.7.2). Catalysed by riboflavin kinase / FMN adenylyltransferase: Rhom172_1355.

## Histidine biosynthesis, PRPP => histidine (module M00026, partly present)
(1) 5-Phospho-alpha-D-ribose 1-diphosphate <=> 1-(5-Phospho-D-ribosyl)-ATP. 1-(5-Phospho-D-ribosyl)-ATP + Diphosphate <=> ATP + 5-Phospho-alpha-D-ribose 1-diphosphate (R01071, EC 2.4.2.17). Catalysed by ATP phosphoribosyltransferase: Rhom172_1823.
(2) 1-(5-Phospho-D-ribosyl)-ATP <=> Phosphoribosyl-AMP. Reaction R04035. No gene is listed for this step.
(3) Phosphoribosyl-AMP <=> 5-(5-Phospho-D-ribosylaminoformimino)-1-(5-phosphoribosyl)-imidazole-4-carboxamide. Phosphoribosyl-AMP + H2O <=> 5-(5-Phospho-D-ribosylaminoformimino)-1-(5-phosphoribosyl)-imidazole-4-carboxamide (R04037, EC 3.5.4.19). Catalysed by phosphoribosyl-AMP cyclohydrolase: Rhom172_2071.
(4) 5-(5-Phospho-D-ribosylaminoformimino)-1-(5-phosphoribosyl)-imidazole-4-carboxamide <=> N-(5'-Phospho-D-1'-ribulosylformimino)-5-amino-1-(5''-phospho-D-ribosyl)-4-imidazolecarboxamide (R04640, EC 5.3.1.16). Catalysed by phosphoribosylformimino-5-aminoimidazole carboxamide ribotide isomerase: Rhom172_1218.
(5) N-(5'-Phospho-D-1'-ribulosylformimino)-5-amino-1-(5''-phospho-D-ribosyl)-4-imidazolecarboxamide <=> D-erythro-1-(Imidazol-4-yl)glycerol 3-phosphate. N-(5'-Phospho-D-1'-ribulosylformimino)-5-amino-1-(5''-phospho-D-ribosyl)-4-imidazolecarboxamide + L-Glutamine <=> D-erythro-1-(Imidazol-4-yl)glycerol 3-phosphate + 1-(5'-Phosphoribosyl)-5-amino-4-imidazolecarboxamide + L-Glutamate (R04558, EC 4.3.2.10). Catalysed by imidazole glycerol-phosphate synthase subunit HisF: Rhom172_1217; imidazole glycerol-phosphate synthase subunit HisH: Rhom172_1219.
(6) D-erythro-1-(Imidazol-4-yl)glycerol 3-phosphate <=> 3-(Imidazol-4-yl)-2-oxopropyl phosphate. D-erythro-1-(Imidazol-4-yl)glycerol 3-phosphate <=> 3-(Imidazol-4-yl)-2-oxopropyl phosphate + H2O (R03457, EC 4.2.1.19). Catalysed by imidazoleglycerol-phosphate dehydratase: Rhom172_1221.
(7) 3-(Imidazol-4-yl)-2-oxopropyl phosphate <=> L-Histidinol phosphate. L-Histidinol phosphate + 2-Oxoglutarate <=> 3-(Imidazol-4-yl)-2-oxopropyl phosphate + L-Glutamate (R03243, EC 2.6.1.9). Catalysed by histidinol-phosphate aminotransferase: Rhom172_2216.
(8) L-Histidinol phosphate <=> L-Histidinol. Reaction R03013. No gene is listed for this step.
(9) L-Histidinol <=> L-Histidinal. L-Histidinol + NAD+ <=> L-Histidinal + NADH + H+ (R03012, EC 1.1.1.23). Catalysed by histidinol dehydrogenase: Rhom172_2217.
(10) L-Histidinal <=> L-Histidine. L-Histidinal + H2O + NAD+ <=> L-Histidine + NADH + H+ (R01163, EC 1.1.1.23). Catalysed by histidinol dehydrogenase: Rhom172_2217.

## Menaquinone biosynthesis, chorismate (+ polyprenyl-PP) => menaquinol (module M00116, partly present)
(1) Chorismate <=> Isochorismate (R01717, EC 5.4.4.2). Catalysed by menaquinone-specific isochorismate synthase: Rhom172_0576.
(2) Isochorismate <=> 2-Succinyl-5-enolpyruvyl-6-hydroxy-3-cyclohexene-1-carboxylate. Isochorismate + 2-Oxoglutarate <=> 2-Succinyl-5-enolpyruvyl-6-hydroxy-3-cyclohexene-1-carboxylate + CO2 (R08165, EC 2.2.1.9). Catalysed by 2-succinyl-5-enolpyruvyl-6-hydroxy-3-cyclohexene-1-carboxylate synthase: Rhom172_0577.
(3) 2-Succinyl-5-enolpyruvyl-6-hydroxy-3-cyclohexene-1-carboxylate <=> (1R,6R)-6-Hydroxy-2-succinylcyclohexa-2,4-diene-1-carboxylate. Reaction R08166. No gene is listed for this step.
(4) (1R,6R)-6-Hydroxy-2-succinylcyclohexa-2,4-diene-1-carboxylate <=> 2-Succinylbenzoate. 2-Succinylbenzoate + H2O <=> (1R,6R)-6-Hydroxy-2-succinylcyclohexa-2,4-diene-1-carboxylate (R04031, EC 4.2.1.113). Catalysed by o-succinylbenzoate synthase: Rhom172_0582.
(5) 2-Succinylbenzoate <=> 2-Succinylbenzoyl-CoA. ATP + 2-Succinylbenzoate + CoA <=> AMP + Diphosphate + 2-Succinylbenzoyl-CoA (R04030, EC 6.2.1.26). Catalysed by o-succinylbenzoate---CoA ligase: Rhom172_0583.
(6) 2-Succinylbenzoyl-CoA <=> 1,4-Dihydroxy-2-naphthoyl-CoA. 2-Succinylbenzoyl-CoA <=> 1,4-Dihydroxy-2-naphthoyl-CoA + H2O (R07263, EC 4.1.3.36). Catalysed by naphthoate synthase: Rhom172_1944.
(7) 1,4-Dihydroxy-2-naphthoyl-CoA <=> 1,4-Dihydroxy-2-naphthoate. 1,4-Dihydroxy-2-naphthoyl-CoA + H2O <=> 1,4-Dihydroxy-2-naphthoate + CoA (R07262, EC 3.1.2.28). Catalysed by 1,4-dihydroxy-2-naphthoyl-CoA hydrolase: Rhom172_1526.
(8) 1,4-Dihydroxy-2-naphthoate + all-trans-Polyprenyl diphosphate <=> Demethylmenaquinol. all-trans-Polyprenyl diphosphate + 1,4-Dihydroxy-2-naphthoate <=> Demethylmenaquinol + Diphosphate + CO2 (R10757, EC 2.5.1.74). Catalysed by 1,4-dihydroxy-2-naphthoate polyprenyltransferase: Rhom172_0581.
(9) Demethylmenaquinol <=> Menaquinol. Demethylmenaquinol + S-Adenosyl-L-methionine <=> Menaquinol + S-Adenosyl-L-homocysteine (R09736, EC 2.1.1.163). Catalysed by demethylmenaquinone methyltransferase / 2-methoxy-6-polyprenyl-1,4-benzoquinol methylase: Rhom172_2330.

## Methionine biosynthesis, aspartate => homoserine => methionine (module M00017, partly present)
(1) L-Aspartate <=> 4-Phospho-L-aspartate. Reaction R00480 (Rhom172_1935, Rhom172_0653, Rhom172_1130), as in step 1 of module M00018.
(2) 4-Phospho-L-aspartate <=> L-Aspartate 4-semialdehyde. Reaction R02291 (Rhom172_1934), as in step 2 of module M00018.
(3) L-Aspartate 4-semialdehyde <=> L-Homoserine. Reaction R01773 (Rhom172_0653), as in step 3 of module M00018. Alternatively: Reaction R01775 (Rhom172_0653), as in step 3 of module M00018.
(4) L-Homoserine <=> O-Succinyl-L-homoserine. Reaction R01777. No gene is listed for this step.
(5) O-Succinyl-L-homoserine <=> L-Cystathionine. O-Succinyl-L-homoserine + L-Cysteine <=> L-Cystathionine + Succinate (R03260, EC 2.5.1.48). Catalysed by cystathionine gamma-synthase: Rhom172_0166, Rhom172_1119.
(6) From the product of step 3: L-Homoserine <=> O-Phospho-L-homoserine. Reaction R01771 (Rhom172_1306), as in step 4 of module M00018.
(7) O-Phospho-L-homoserine <=> L-Cystathionine. Reaction R13363. No gene is listed for this step.
(8) L-Cystathionine <=> L-Homocysteine. Reaction R01286. No gene is listed for this step.
(9) L-Homocysteine <=> L-Methionine. 5-Methyltetrahydrofolate + L-Homocysteine <=> Tetrahydrofolate + L-Methionine (R00946, EC 2.1.1.13). Catalysed by 5-methyltetrahydrofolate--homocysteine methyltransferase: Rhom172_2432. Alternatively: 5-Methyltetrahydropteroyltri-L-glutamate + L-Homocysteine <=> Tetrahydropteroyltri-L-glutamate + L-Methionine (R04405, EC 2.1.1.14). Catalysed by 5-methyltetrahydropteroyltriglutamate--homocysteine methyltransferase: Rhom172_0424.

## Heme biosynthesis, bacteria, glutamyl-tRNA => coproporphyrin III => heme (module M00926, partly present)
(1) L-Glutamyl-tRNA(Glu) <=> (S)-4-Amino-5-oxopentanoate. Reaction R04109 (Rhom172_0973), as in step 2 of module M00121.
(2) (S)-4-Amino-5-oxopentanoate <=> 5-Aminolevulinate. Reaction R02272 (Rhom172_1614), as in step 3 of module M00121.
(3) 5-Aminolevulinate <=> Porphobilinogen. Reaction R00036 (Rhom172_2076), as in step 4 of module M00121.
(4) Porphobilinogen <=> Hydroxymethylbilane. Reaction R00084 (Rhom172_0974), as in step 5 of module M00121.
(5) Hydroxymethylbilane <=> Uroporphyrinogen III. Reaction R03165 (Rhom172_0975), as in step 6 of module M00121.
(6) Uroporphyrinogen III <=> Coproporphyrinogen III. Reaction R03197 (Rhom172_1624), as in step 7 of module M00121.
(7) Coproporphyrinogen III <=> Coproporphyrin III. Coproporphyrinogen III + 3 Oxygen <=> Coproporphyrin III + 3 Hydrogen peroxide (R04178, EC 1.3.3.15). Catalysed by protoporphyrinogen/coproporphyrinogen III oxidase: Rhom172_1120.
(8) Coproporphyrin III <=> Fe-coproporphyrin III. Fe-coproporphyrin III + 2 H+ <=> Coproporphyrin III + Fe2+ (R11329, EC 4.99.1.9). Catalysed by protoporphyrin/coproporphyrin ferrochelatase: Rhom172_1615.
(9) Fe-coproporphyrin III <=> Heme. Reaction R11522. No gene is listed for this step.

## Leucine degradation, leucine => acetoacetate + acetyl-CoA (module M00036, partly present)
(1) L-Leucine <=> 4-Methyl-2-oxopentanoate. L-Leucine + 2-Oxoglutarate <=> 4-Methyl-2-oxopentanoate + L-Glutamate (R01090, EC 2.6.1.42). Catalysed by branched-chain amino acid aminotransferase: Rhom172_2694.
(2) 4-Methyl-2-oxopentanoate + Enzyme N6-(lipoyl)lysine => [Dihydrolipoyllysine-residue (2-methylpropanoyl)transferase] S-(3-methylbutanoyl)dihydrolipoyllysine. 4-Methyl-2-oxopentanoate + Thiamin diphosphate <=> 3-Methyl-1-hydroxybutyl-ThPP + CO2 (R07601, EC 1.2.4.4). Catalysed by 2-oxoisovalerate dehydrogenase E1 component: Rhom172_1243, Rhom172_1544, Rhom172_1875. Then: 3-Methyl-1-hydroxybutyl-ThPP + Enzyme N6-(lipoyl)lysine <=> [Dihydrolipoyllysine-residue (2-methylpropanoyl)transferase] S-(3-methylbutanoyl)dihydrolipoyllysine + Thiamin diphosphate (R07602, EC 1.2.4.4). Catalysed by 2-oxoisovalerate dehydrogenase E1 component: Rhom172_1243, Rhom172_1544, Rhom172_1875.
(3) [Dihydrolipoyllysine-residue (2-methylpropanoyl)transferase] S-(3-methylbutanoyl)dihydrolipoyllysine <=> 3-Methylbutanoyl-CoA + Enzyme N6-(dihydrolipoyl)lysine. Reaction R04097. No gene is listed for this step.
(4) Enzyme N6-(dihydrolipoyl)lysine <=> Enzyme N6-(lipoyl)lysine. Reaction R07618 (Rhom172_0892), as in step 6 of module M00009.
(5) From the product of step 3: 3-Methylbutanoyl-CoA <=> 3-Methylcrotonyl-CoA. 3-Methylbutanoyl-CoA + FAD <=> 3-Methylcrotonyl-CoA + FADH2 (R04095, EC 1.3.8.7). Catalysed by acyl-CoA dehydrogenase: Rhom172_0667.
(6) 3-Methylcrotonyl-CoA <=> 3-Methylglutaconyl-CoA. ATP + 3-Methylcrotonyl-CoA + HCO3- <=> ADP + Orthophosphate + 3-Methylglutaconyl-CoA (R04138, EC 6.4.1.4). Catalysed by 3-methylcrotonyl-CoA carboxylase beta subunit: Rhom172_1123.
(7) 3-Methylglutaconyl-CoA <=> (S)-3-Hydroxy-3-methylglutaryl-CoA. Reaction R02085. No gene is listed for this step.
(8) (S)-3-Hydroxy-3-methylglutaryl-CoA <=> Acetoacetate. (S)-3-Hydroxy-3-methylglutaryl-CoA <=> Acetyl-CoA + Acetoacetate (R01360, EC 4.1.3.4). Catalysed by hydroxymethylglutaryl-CoA lyase: Rhom172_2674.

## C5 isoprenoid biosynthesis, non-mevalonate pathway (module M00096, partly present)
(1) D-Glyceraldehyde 3-phosphate + Pyruvate <=> 1-Deoxy-D-xylulose 5-phosphate. Reaction R05636. No gene is listed for this step.
(2) 1-Deoxy-D-xylulose 5-phosphate <=> 2-C-Methyl-D-erythritol 4-phosphate. 2-C-Methyl-D-erythritol 4-phosphate + NADP+ <=> 1-Deoxy-D-xylulose 5-phosphate + NADPH + H+ (R05688, EC 1.1.1.267). Catalysed by 1-deoxy-D-xylulose-5-phosphate reductoisomerase: Rhom172_0902.
(3) 2-C-Methyl-D-erythritol 4-phosphate <=> 4-(Cytidine 5'-diphospho)-2-C-methyl-D-erythritol. 2-C-Methyl-D-erythritol 4-phosphate + CTP <=> 4-(Cytidine 5'-diphospho)-2-C-methyl-D-erythritol + Diphosphate (R05633, EC 2.7.7.60). Catalysed by 2-C-methyl-D-erythritol 4-phosphate cytidylyltransferase: Rhom172_1043.
(4) 4-(Cytidine 5'-diphospho)-2-C-methyl-D-erythritol <=> 2-Phospho-4-(cytidine 5'-diphospho)-2-C-methyl-D-erythritol. 4-(Cytidine 5'-diphospho)-2-C-methyl-D-erythritol + ATP <=> 2-Phospho-4-(cytidine 5'-diphospho)-2-C-methyl-D-erythritol + ADP (R05634, EC 2.7.1.148). Catalysed by 4-diphosphocytidyl-2-C-methyl-D-erythritol kinase: Rhom172_2638.
(5) 2-Phospho-4-(cytidine 5'-diphospho)-2-C-methyl-D-erythritol <=> 2-C-Methyl-D-erythritol 2,4-cyclodiphosphate. 2-Phospho-4-(cytidine 5'-diphospho)-2-C-methyl-D-erythritol <=> 2-C-Methyl-D-erythritol 2,4-cyclodiphosphate + CMP (R05637, EC 4.6.1.12). Catalysed by 2-C-methyl-D-erythritol 2,4-cyclodiphosphate synthase: Rhom172_1044.
(6) 2-C-Methyl-D-erythritol 2,4-cyclodiphosphate <=> 1-Hydroxy-2-methyl-2-butenyl 4-diphosphate. 2-C-Methyl-D-erythritol 2,4-cyclodiphosphate + 2 Reduced ferredoxin <=> 1-Hydroxy-2-methyl-2-butenyl 4-diphosphate + H2O + 2 Oxidized ferredoxin (R08689, EC 1.17.7.1). Catalysed by (E)-4-hydroxy-3-methylbut-2-enyl-diphosphate synthase: Rhom172_0260. Alternatively: 1-Hydroxy-2-methyl-2-butenyl 4-diphosphate + H2O + Oxidized flavodoxin <=> 2-C-Methyl-D-erythritol 2,4-cyclodiphosphate + Reduced flavodoxin (R10859, EC 1.17.7.3). Catalysed by (E)-4-hydroxy-3-methylbut-2-enyl-diphosphate synthase: Rhom172_0260.
(7) 1-Hydroxy-2-methyl-2-butenyl 4-diphosphate <=> Isopentenyl diphosphate. 1-Hydroxy-2-methyl-2-butenyl 4-diphosphate + 2 Reduced ferredoxin + 2 H+ <=> Isopentenyl diphosphate + 2 Oxidized ferredoxin + H2O (R05884, EC 1.17.7.4). Catalysed by 4-hydroxy-3-methylbut-2-en-1-yl diphosphate reductase: Rhom172_2171.
(8) Isopentenyl diphosphate <=> Dimethylallyl diphosphate. Reaction R01123. No gene is listed for this step.

## Siroheme biosynthesis, glutamyl-tRNA => siroheme (module M00846, partly present)
(1) L-Glutamyl-tRNA(Glu) <=> (S)-4-Amino-5-oxopentanoate. Reaction R04109 (Rhom172_0973), as in step 2 of module M00121.
(2) (S)-4-Amino-5-oxopentanoate <=> 5-Aminolevulinate. Reaction R02272 (Rhom172_1614), as in step 3 of module M00121.
(3) 5-Aminolevulinate <=> Porphobilinogen. Reaction R00036 (Rhom172_2076), as in step 4 of module M00121.
(4) Porphobilinogen <=> Hydroxymethylbilane. Reaction R00084 (Rhom172_0974), as in step 5 of module M00121.
(5) Hydroxymethylbilane <=> Uroporphyrinogen III. Reaction R03165 (Rhom172_0975), as in step 6 of module M00121.
(6) Uroporphyrinogen III <=> Precorrin 2. 2 S-Adenosyl-L-methionine + Uroporphyrinogen III <=> 2 S-Adenosyl-L-homocysteine + Precorrin 2 (R03194, EC 2.1.1.107). Catalysed by uroporphyrin-III C-methyltransferase: Rhom172_1118.
(7) Precorrin 2 <=> Sirohydrochlorin. Precorrin 2 + NAD+ <=> Sirohydrochlorin + NADH + H+ (R03947, EC 1.3.1.76). Catalysed by precorrin-2 dehydrogenase: Rhom172_1117.
(8) Sirohydrochlorin <=> Siroheme. Reaction R02864. No gene is listed for this step.

## Arginine biosynthesis, glutamate => acetylcitrulline => arginine (module M00845, partly present)
(1) L-Glutamate <=> N-Acetyl-L-glutamate. Acetyl-CoA + L-Glutamate <=> CoA + N-Acetyl-L-glutamate (R00259, EC 2.3.1.1). Catalysed by amino-acid N-acetyltransferase: Rhom172_2594.
(2) N-Acetyl-L-glutamate <=> N-Acetyl-L-glutamate 5-phosphate. ATP + N-Acetyl-L-glutamate <=> ADP + N-Acetyl-L-glutamate 5-phosphate (R02649, EC 2.7.2.8). Catalysed by acetylglutamate kinase: Rhom172_1921.
(3) N-Acetyl-L-glutamate 5-phosphate <=> N-Acetyl-L-glutamate 5-semialdehyde. Reaction R03443. No gene is listed for this step.
(4) N-Acetyl-L-glutamate 5-semialdehyde <=> N-Acetylornithine. N-Acetylornithine + 2-Oxoglutarate <=> N-Acetyl-L-glutamate 5-semialdehyde + L-Glutamate (R02283, EC 2.6.1.11). Catalysed by acetylornithine/N-succinyldiaminopimelate aminotransferase: Rhom172_1919.
(5) N-Acetylornithine + Carbamoyl phosphate <=> N-Acetyl-L-citrulline. Carbamoyl phosphate + N-Acetylornithine <=> Orthophosphate + N-Acetyl-L-citrulline (R07245, EC 2.1.3.9). Catalysed by N-acetylornithine carbamoyltransferase: Rhom172_1920.
(6) N-Acetyl-L-citrulline <=> L-Citrulline. N-Acetyl-L-citrulline + H2O <=> Acetate + L-Citrulline (R09107, EC 3.5.1.16). Catalysed by acetylornithine deacetylase: Rhom172_0375, Rhom172_1181.
(7) L-Citrulline + L-Aspartate <=> N-(L-Arginino)succinate. ATP + L-Citrulline + L-Aspartate <=> AMP + Diphosphate + N-(L-Arginino)succinate (R01954, EC 6.3.4.5). Catalysed by argininosuccinate synthase: Rhom172_1916.
(8) N-(L-Arginino)succinate <=> L-Arginine + Fumarate. N-(L-Arginino)succinate <=> Fumarate + L-Arginine (R01086, EC 4.3.2.1). Catalysed by argininosuccinate lyase: Rhom172_1178.

## Thiamine biosynthesis, prokaryotes, AIR (+ DXP/glycine) => TMP/TPP (module M00895, partly present)
(1) Sulfur-carrier protein <=> Adenylyl-[sulfur-carrier protein]. Reaction R07459. No gene is listed for this step.
(2) Adenylyl-[sulfur-carrier protein] <=> Thiocarboxy-[sulfur-carrier protein]. [Enzyme]-S-sulfanylcysteine + Adenylyl-[sulfur-carrier protein] + Reduced acceptor <=> AMP + Thiocarboxy-[sulfur-carrier protein] + [Enzyme]-cysteine + Acceptor (R07461, EC 2.8.1.4). Catalysed by tRNA uracil 4-sulfurtransferase: Rhom172_0591.
(3) New starting compound: Glycine <=> Iminoglycine. Glycine + Oxygen <=> Iminoglycine + Hydrogen peroxide (R07463, EC 1.4.3.19). Catalysed by glycine oxidase: Rhom172_0773.
(4) 1-Deoxy-D-xylulose 5-phosphate + Iminoglycine + Thiocarboxy-[sulfur-carrier protein] <=> 2-[(2R,5Z)-2-Carboxy-4-methylthiazol-5(2H)-ylidene]ethyl phosphate. 1-Deoxy-D-xylulose 5-phosphate + Iminoglycine + Thiocarboxy-[sulfur-carrier protein] <=> 2-[(2R,5Z)-2-Carboxy-4-methylthiazol-5(2H)-ylidene]ethyl phosphate + Sulfur-carrier protein + 2 H2O (R10247, EC 2.8.1.10). Catalysed by thiazole synthase: Rhom172_0775.
(5) 2-[(2R,5Z)-2-Carboxy-4-methylthiazol-5(2H)-ylidene]ethyl phosphate <=> 2-(2-Carboxy-4-methylthiazol-5-yl)ethyl phosphate. Reaction R09977. No gene is listed for this step.
(6) New starting compound: Aminoimidazole ribotide <=> 4-Amino-2-methyl-5-(phosphooxymethyl)pyrimidine. Aminoimidazole ribotide + S-Adenosyl-L-methionine <=> 4-Amino-2-methyl-5-(phosphooxymethyl)pyrimidine + 5'-Deoxyadenosine + L-Methionine + Formate + CO (R03472, EC 4.1.99.17). Catalysed by phosphomethylpyrimidine synthase: Rhom172_0075.
(7) 4-Amino-2-methyl-5-(phosphooxymethyl)pyrimidine <=> 4-Amino-5-hydroxymethyl-2-methylpyrimidine diphosphate. ATP + 4-Amino-2-methyl-5-(phosphooxymethyl)pyrimidine <=> ADP + 4-Amino-5-hydroxymethyl-2-methylpyrimidine diphosphate (R04509, EC 2.7.4.7). Catalysed by hydroxymethylpyrimidine/phosphomethylpyrimidine kinase: Rhom172_0777.
(8) 4-Amino-5-hydroxymethyl-2-methylpyrimidine diphosphate + 2-(2-Carboxy-4-methylthiazol-5-yl)ethyl phosphate <=> Thiamin monophosphate. 4-Amino-5-hydroxymethyl-2-methylpyrimidine diphosphate + 2-(2-Carboxy-4-methylthiazol-5-yl)ethyl phosphate <=> Thiamin monophosphate + Diphosphate + CO2 (R10712, EC 2.5.1.3). Catalysed by thiamine-phosphate pyrophosphorylase: Rhom172_0776, Rhom172_1072.
(9) Thiamin monophosphate <=> Thiamin diphosphate. ATP + Thiamin monophosphate <=> ADP + Thiamin diphosphate (R00617, EC 2.7.4.16). Catalysed by thiamine-monophosphate kinase: Rhom172_0810.

## Formaldehyde assimilation, serine pathway (module M00346, partly present)
(1) Glycine <=> L-Serine. 5,10-Methylenetetrahydrofolate + Glycine + H2O <=> Tetrahydrofolate + L-Serine (R00945, EC 2.1.2.1). Catalysed by glycine hydroxymethyltransferase: Rhom172_0125.
(2) L-Serine <=> Hydroxypyruvate. Reaction R00588. No gene is listed for this step.
(3) Hydroxypyruvate <=> D-Glycerate. D-Glycerate + NAD+ <=> Hydroxypyruvate + NADH + H+ (R01388, EC 1.1.1.26). Catalysed by glyoxylate reductase: Rhom172_2151.
(4) D-Glycerate <=> 2-Phospho-D-glycerate. D-Glycerate + ATP <=> 2-Phospho-D-glycerate + ADP (R08572, EC 2.7.1.165). Catalysed by glycerate 2-kinase: Rhom172_1922.
(5) 2-Phospho-D-glycerate <=> Phosphoenolpyruvate. Reaction R00658 (Rhom172_1098), as in step 9 of module M00001.
(6) Phosphoenolpyruvate <=> Oxaloacetate. Reaction R00345 (Rhom172_1125), as in step 3 of module M00173.
(7) Oxaloacetate <=> (S)-Malate. Reaction R00342 (Rhom172_1954), as in step 10 of module M00009.
(8) (S)-Malate <=> L-Malyl-CoA. Reaction R01256. No gene is listed for this step.
(9) L-Malyl-CoA <=> Glyoxylate. Reaction R00473. No gene is listed for this step.
(10) Glyoxylate <=> Glycine. Reaction R00588. No gene is listed for this step.

## De novo pyrimidine biosynthesis, glutamine (+ PRPP) => UMP (module M00051, partly present)
(1) L-Glutamine <=> Carbamoyl phosphate. 2 ATP + L-Glutamine + HCO3- + H2O <=> 2 ADP + Orthophosphate + L-Glutamate + Carbamoyl phosphate (R00575, EC 6.3.5.5). Catalysed by carbamoyl-phosphate synthase large subunit: Rhom172_0863; carbamoyl-phosphate synthase small subunit: Rhom172_0862.
(2) Carbamoyl phosphate <=> N-Carbamoyl-L-aspartate. Carbamoyl phosphate + L-Aspartate <=> Orthophosphate + N-Carbamoyl-L-aspartate (R01397, EC 2.1.3.2). Catalysed by aspartate carbamoyltransferase catalytic subunit: Rhom172_2159.
(3) N-Carbamoyl-L-aspartate <=> (S)-Dihydroorotate. (S)-Dihydroorotate + H2O <=> N-Carbamoyl-L-aspartate (R01993, EC 3.5.2.3). Catalysed by dihydroorotase: Rhom172_1869.
(4) (S)-Dihydroorotate <=> Orotate. (S)-Dihydroorotate + Quinone <=> Orotate + Hydroquinone (R01868, EC 1.3.5.2). Catalysed by dihydroorotate dehydrogenase: Rhom172_2254.
(5) Orotate + 5-Phospho-alpha-D-ribose 1-diphosphate <=> Orotidine 5'-phosphate. Orotidine 5'-phosphate + Diphosphate <=> Orotate + 5-Phospho-alpha-D-ribose 1-diphosphate (R01870, EC 2.4.2.10). Catalysed by orotate phosphoribosyltransferase: Rhom172_0124, Rhom172_0693.
(6) Orotidine 5'-phosphate <=> UMP. Orotidine 5'-phosphate <=> UMP + CO2 (R00965, EC 4.1.1.23). Catalysed by orotidine-5'-phosphate decarboxylase: Rhom172_0889.

## Pimeloyl-ACP biosynthesis, BioC-BioH pathway, malonyl-ACP => pimeloyl-ACP (module M00572, partly present)
(1) Malonyl-[acyl-carrier protein] <=> Malonyl-[acp] methyl ester. Reaction R09543. No gene is listed for this step.
(2) Malonyl-[acp] methyl ester <=> 3-Ketoglutaryl-[acp] methyl ester. Malonyl-[acp] methyl ester + Malonyl-[acyl-carrier protein] <=> 3-Ketoglutaryl-[acp] methyl ester + CO2 + Acyl-carrier protein (R10115, EC 2.3.1.179). Catalysed by 3-oxoacyl-[acyl-carrier-protein] synthase II: Rhom172_2559, Rhom172_2705.
(3) 3-Ketoglutaryl-[acp] methyl ester <=> 3-Hydroxyglutaryl-[acp] methyl ester. 3-Ketoglutaryl-[acp] methyl ester + NADPH + H+ <=> 3-Hydroxyglutaryl-[acp] methyl ester + NADP+ (R10116, EC 1.1.1.100). Catalysed by 3-oxoacyl-[acyl-carrier protein] reductase: Rhom172_0735, Rhom172_2066, Rhom172_2450, Rhom172_2626, Rhom172_2815.
(4) 3-Hydroxyglutaryl-[acp] methyl ester <=> Enoylglutaryl-[acp] methyl ester. Reaction R10117. No gene is listed for this step.
(5) Enoylglutaryl-[acp] methyl ester <=> Glutaryl-[acp] methyl ester. Enoylglutaryl-[acp] methyl ester + NADPH + H+ <=> Glutaryl-[acp] methyl ester + NADP+ (R10118, EC 1.3.1.10). Catalysed by enoyl-[acyl-carrier protein] reductase I: Rhom172_0384.
(6) Glutaryl-[acp] methyl ester <=> 3-Ketopimeloyl-[acp] methyl ester. Glutaryl-[acp] methyl ester + Malonyl-[acyl-carrier protein] <=> 3-Ketopimeloyl-[acp] methyl ester + CO2 + Acyl-carrier protein (R10119, EC 2.3.1.179). Catalysed by 3-oxoacyl-[acyl-carrier-protein] synthase II: Rhom172_2559, Rhom172_2705.
(7) 3-Ketopimeloyl-[acp] methyl ester <=> 3-Hydroxypimeloyl-[acp] methyl ester. 3-Ketopimeloyl-[acp] methyl ester + NADPH + H+ <=> 3-Hydroxypimeloyl-[acp] methyl ester + NADP+ (R10120, EC 1.1.1.100). Catalysed by 3-oxoacyl-[acyl-carrier protein] reductase: Rhom172_0735, Rhom172_2066, Rhom172_2450, Rhom172_2626, Rhom172_2815.
(8) 3-Hydroxypimeloyl-[acp] methyl ester <=> Enoylpimeloyl-[acp] methyl ester. Reaction R10121. No gene is listed for this step.
(9) Enoylpimeloyl-[acp] methyl ester <=> Pimeloyl-[acyl-carrier protein] methyl ester. Enoylpimeloyl-[acp] methyl ester + NADPH + H+ <=> Pimeloyl-[acyl-carrier protein] methyl ester + NADP+ (R10122, EC 1.3.1.10). Catalysed by enoyl-[acyl-carrier protein] reductase I: Rhom172_0384.
(10) Pimeloyl-[acyl-carrier protein] methyl ester <=> Pimeloyl-[acyl-carrier protein]. Reaction R09725. No gene is listed for this step.

## Denitrification, nitrate => nitrogen (module M00529, partly present)
(1) Nitrate <=> Nitrite. Nitrite + Acceptor + H2O <=> Nitrate + Reduced acceptor (R00798, EC 1.7.99.-). Catalysed by nitrate reductase (cytochrome): Rhom172_0412.
- Alternative to step 1: Nitrate <=> Nitrite. 2 Ferrocytochrome + Nitrate <=> 2 Ferricytochrome + Nitrite + H2O (R03071, EC 1.9.6.1). Catalysed by nitrate reductase (cytochrome): Rhom172_0412.
